One subsystem of AGORA2 Acinetobacter baumannii NIPH 60, a genome-scale metabolic model of Acinetobacter baumannii NIPH 60, version 2.01: 21 reactions and 23 genes.

1. succinate dehyrdogenase, EC 1.3.99.1
   FADH2 + Ubiquinone-8 ⇌ FAD + Ubiquinol-8  (cytosol)
   Genes: (F961_RS06155 and F961_RS06150) or F961_RS06140 or F961_RS06145
   MetaNetX MNXR84240

2. 3-Carboxy-1-hydroxypropyl-ThPP:lipoamide, EC 1.2.4.2
   3-Carboxy-1-hydroxypropyl-ThPP + lipoamide ⇌ S-Succinyldihydrolipoamide + Thiamine diphosphate  (cytosol)
   Genes: 1217647.3.281_11.peg or 1217647.3.282_12.peg or 1217647.3.283_13.peg
   MetaNetX MNXR79613

3. 2-oxoglutarate dehydrogenase, EC 1.2.4.2
   2-Oxoglutarate + H+ + Thiamine diphosphate → 3-Carboxy-1-hydroxypropyl-ThPP + CO2  (cytosol)
   Genes: 1217647.3.281_11.peg or 1217647.3.282_12.peg or 1217647.3.283_13.peg
   MetaNetX MNXR70375

4. aconitase (half-reaction A, Citrate hydro-lyase), EC 4.2.1.3
   Citrate ⇌ cis-Aconitate + H2O  (cytosol)
   Genes: F961_RS11525 or (F961_RS11525 and F961_RS19655)
   MetaNetX MNXR443

5. aconitase (half-reaction B, Isocitrate hydro-lyase), EC 4.2.1.3
   cis-Aconitate + H2O ⇌ Isocitrate  (cytosol)
   Genes: F961_RS11525 or (F961_RS11525 and F961_RS19655)
   MetaNetX MNXR30609

6. Isocitrate Dehydrogenase (NADP), EC 1.1.1.42
   Isocitrate + NADP+ → 2-Oxoglutarate + CO2 + NADPH  (cytosol)
   Genes: 1217647.3.473_10.peg or 1217647.3.473_10.peg or 1217647.3.475_7.peg

7. Isocitrate lyase, EC 4.1.3.1
   Isocitrate → glyoxylate + Succinate  (cytosol)
   Genes: 1217647.3.2063_41.peg
   MetaNetX MNXR31733

8. succinate dehydrogenase
   FAD + Succinate → FADH2 + Fumarate  (cytosol)

9. fumarate reductase, EC 1.3.99.1
   Fumarate + Ubiquinol-8 → Ubiquinone-8 + Succinate  (cytosol)

10. succinate dehydrogenase (irreversible), EC 1.3.5.2
   Ubiquinone-8 + Succinate → Fumarate + Ubiquinol-8  (cytosol)
   Genes: 1217647.3.276_29.peg or 1217647.3.277_33.peg
   MetaNetX MNXR69008

11. Fumarase, EC 4.2.1.2
   Fumarate + H2O ⇌ L-malate  (cytosol)
   Genes: 1217647.3.1002_36.peg or 1217647.3.2610_34.peg
   Rhea 12463; KEGG R01082; MetaNetX MNXR99705

12. (S)-Malate:FAD oxidoreductase, irreversible
   FAD + L-malate → FADH2 + Oxaloacetate  (cytosol)
   Genes: F961_RS17730

13. citrate synthase, EC 2.3.3.1, 2.3.3.16, 2.3.3.3
   Acetyl-CoA + H2O + Oxaloacetate → Citrate + CoA + H+  (cytosol)

14. Oxaloacetate synthase, reversible, EC 2.3.3.1, 2.3.3.3, 4.1.3.7
   Citrate + CoA + H+ ⇌ Acetyl-CoA + H2O + Oxaloacetate  (cytosol)
   Genes: 1217647.3.275.peg
   MetaNetX MNXR1298

15. Malate Dehydrogenase, EC 1.1.1.299, 1.1.1.37
   L-malate + NAD+ ⇌ H+ + NADH + Oxaloacetate  (cytosol)
   Genes: 1217647.3.3239_38.peg
   Rhea 21435; KEGG R00342; MetaNetX MNXR101439

16. Malate dehydrogenase (ubiquinone 8 as acceptor), EC 1.1.5.4
   L-malate + Ubiquinone-8 → Oxaloacetate + Ubiquinol-8  (cytosol)
   Genes: 1217647.3.2152_40.peg
   MetaNetX MNXR69427

17. Malate dehydrogenase (menaquinone 8 as acceptor), EC 1.1.5.4
   L-malate + Menaquinone 8 → Menaquinol 8 + Oxaloacetate  (cytosol)
   Genes: 1217647.3.2152_40.peg
   MetaNetX MNXR26688

18. malic enzyme (NAD), EC 1.1.1.38
   L-malate + NAD+ → CO2 + NADH + Pyruvate  (cytosol)
   Genes: F961_RS22180
   MetaNetX MNXR3470

19. succinate dehydrogenase (irreversible) (menaquinone8)
   Menaquinone 8 + Succinate → Fumarate + Menaquinol 8  (cytosol)
   Genes: 1217647.3.276_29.peg or 1217647.3.277_33.peg

20. succinyl-CoA synthetase (ADP-forming), EC 6.2.1.5
   ATP + CoA + Succinate ⇌ ADP + phosphate + Succinyl-CoA  (cytosol)
   Genes: 1217647.3.284_21.peg or 1217647.3.285_20.peg
   MetaNetX MNXR4958

21. succinyl-CoA:enzyme N6-(dihydrolipoyl)lysine S-succinyltransferase, irreversible
   dihydrolipoamide + Succinyl-CoA → S-Succinyldihydrolipoamide + CoA  (cytosol)
   Genes: 1217647.3.281_11.peg or 1217647.3.282_12.peg or 1217647.3.283_13.peg

Genes: 1217647.3.281_11.peg, 1217647.3.282_12.peg, 1217647.3.283_13.peg, F961_RS11525, F961_RS19655, 1217647.3.1002_36.peg, 1217647.3.2610_34.peg, 1217647.3.473_10.peg, 1217647.3.475_7.peg, 1217647.3.2063_41.peg, F961_RS17730, 1217647.3.3239_38.peg, 1217647.3.2152_40.peg, F961_RS22180, 1217647.3.275.peg, F961_RS06155, F961_RS06150, F961_RS06140, F961_RS06145, 1217647.3.276_29.peg, 1217647.3.277_33.peg, 1217647.3.284_21.peg, 1217647.3.285_20.peg

Subsystem: Citric acid cycle